One subsystem of Model Exported from COBRA Toolbox (emilpaulitz/PCM), a genome-scale metabolic model of an organism or community that the file does not name: 5 reactions and 3 genes.

1. Phosphoglucomutase, EC 5.4.2.2
   beta-D-glucose 6-phosphate ⇌ Glucose 1-phosphate  (chloroplast)
   Genes: AXG93_3751s1040

2. alpha-D-glucose 1,6-phosphomutase, EC 5.4.2.2
   2 H+, proton + Glucose 1-phosphate ⇌ D-Glucose 6-phosphate  (chloroplast)
   Genes: AXG93_3751s1040

3. UDP-glucose:alpha-D-galactose-1-phosphate uridylyltransferase, EC 2.7.7.12
   UDP-Glucose + alpha-D-Galactose 1-phosphate ⇌ UDP-alpha-D-galactose + 2 H+, proton + Glucose 1-phosphate  (chloroplast)
   Note: Evidence and GPR from Uniprot or BRENDA

4. UDPG epimerase, EC 5.1.3.2
   UDP-Glucose ⇌ UDP-alpha-D-galactose  (chloroplast)

5. ATP:alpha-D-galactose 1-phosphotransferase, EC 2.7.1.6
   Adenosine 5-triphosphate + H+, proton + alpha-D-Galactose ⇌ Adenosine 5-diphosphate + alpha-D-Galactose 1-phosphate  (chloroplast)
   Genes: Potri.008G102800 or Potri.010G148100
   Note: Evidence and GPR from Uniprot or BRENDA

Subsystem: MetaCyc:D-galactose degradation I (Leloir pathway)